One subsystem of EMBL GEMs Corynebacterium variabile NRRL B 4201, a genome-scale metabolic model of Corynebacterium variabile NRRL B 4201: 29 reactions and 23 genes.
The model file names no subsystems; reactions are grouped by the subsystem or pathway that their identifiers have in BiGG, VMH, KEGG or MetaCyc, so a group may be only a fragment of its pathway.

1. Acetaldehyde reversible transport
   Acetaldehyde [extracellular space] <-> Acetaldehyde [cytosol]
   Genes: none (spontaneous)

2. D arabinose reversible transport
   D Arabinose [extracellular space] <-> D Arabinose [cytosol]

3. L arganine reversible transport via proton symport
   L-Arginine [extracellular space] + H+ [extracellular space] -> L-Arginine [cytosol] + H+ [cytosol]
   Genes: WP_030200982.1

4. Benzoate transport (diffusion)
   Benzoate [extracellular space] <-> Benzoate [cytosol]
   Genes: none (spontaneous)

5. CO2 transporter via diffusion
   CO2 [extracellular space] <-> CO2 [cytosol]
   Genes: none (spontaneous)

6. D lactate transport via proton symport
   H+ [extracellular space] + D-Lactate [extracellular space] <-> H+ [cytosol] + D-Lactate [cytosol]

7. Ethanolamine transport via diffusion  extracellular
   Ethanolamine [extracellular space] <-> Ethanolamine [cytosol]

8. D-glucose transport in via proton symport
   D-Glucose [extracellular space] + H+ [extracellular space] -> D-Glucose [cytosol] + H+ [cytosol]
   Genes: WP_030195518.1

9. Glyceraldehyde facilitated diffusion
   D-Glyceraldehyde [extracellular space] <-> D-Glyceraldehyde [cytosol]
   Genes: WP_043415558.1

10. Glycerol transport via channel
   Glycerol [cytosol] <-> Glycerol [extracellular space]
   Genes: WP_043415558.1

11. Guanine reversible transport via proton symport
   Guanine [extracellular space] + H+ [extracellular space] -> Guanine [cytosol] + H+ [cytosol]
   Genes: WP_030196131.1

12. H2O transport via diffusion
   H2O [extracellular space] <-> H2O [cytosol]
   Genes: WP_030196958.1 (can also be spontaneous)

13. H2St
   Hydrogen sulfide [extracellular space] <-> Hydrogen sulfide [cytosol]
   Genes: none (spontaneous)

14. Hypoxanthine reversible transport via proton symport
   H+ [extracellular space] + Hypoxanthine [extracellular space] -> H+ [cytosol] + Hypoxanthine [cytosol]
   Genes: WP_030196131.1

15. Potassium reversible transport  via proton symport
   H+ [extracellular space] + Potassium [extracellular space] -> H+ [cytosol] + Potassium [cytosol]
   Genes: WP_030195604.1 or WP_030195766.1

16. Lactose transport via proton symport
   H+ [extracellular space] + Lactose [extracellular space] <-> H+ [cytosol] + Lactose [cytosol]

17. Maltotetraose transport via ABC system, EC 3.6.3
   ATP [cytosol] + H2O [cytosol] + Maltotetraose [extracellular space] -> ADP [cytosol] + H+ [cytosol] + Maltotetraose [cytosol] + Phosphate [cytosol]
   Genes: WP_030199758.1 and WP_030199761.1 and WP_081920491.1

18. Sodium proton antiporter  HNA is 11
   Sodium [cytosol] + H+ [extracellular space] -> H+ [cytosol] + Sodium [extracellular space]
   Genes: WP_030193963.1 or WP_030196745.1 or WP_030196747.1 or WP_030203087.1 or WP_030203502.1 or WP_052358441.1 or WP_052358442.1

19. Ammonia reversible transport
   Ammonium [extracellular space] <-> Ammonium [cytosol]
   Genes: WP_030146674.1 (can also be spontaneous)

20. NMN permease
   NMN [extracellular space] -> NMN [cytosol]
   Genes: WP_052358474.1

21. NO transport (diffusion)
   Nitric oxide [extracellular space] <-> Nitric oxide [cytosol]

22. O2 transport  diffusion
   O2 [extracellular space] <-> O2 [cytosol]
   Genes: none (spontaneous)

23. Pantothenate reversible transport via proton symport
   H+ [extracellular space] + (R)-Pantothenate [extracellular space] <-> H+ [cytosol] + (R)-Pantothenate [cytosol]
   Genes: WP_030200266.1

24. L proline reversible transport via proton symport
   H+ [extracellular space] + L-Proline [extracellular space] <-> H+ [cytosol] + L-Proline [cytosol]
   Genes: WP_030146555.1

25. Pyridoxine transport via diffusion
   Pyridoxine [extracellular space] <-> Pyridoxine [cytosol]

26. SO4t4 2
   2 Sodium [extracellular space] + Sulfate [extracellular space] -> 2 Sodium [cytosol] + Sulfate [cytosol]
   Genes: WP_030193926.1

27. Spermidine transport out via proton antiport
   Spermidine [cytosol] + H+ [extracellular space] -> H+ [cytosol] + Spermidine [extracellular space]

28. Succinate transport via proton symport
   H+ [extracellular space] + Succinate [extracellular space] <-> H+ [cytosol] + Succinate [cytosol]
   Genes: WP_043417168.1

29. Urea transport via facilitate diffusion
   Urea [extracellular space] <-> Urea [cytosol]
   Genes: WP_043415558.1

Genes: WP_030200982.1, WP_030195518.1, WP_043415558.1, WP_030196131.1, WP_030196958.1, WP_030195604.1, WP_030195766.1, WP_030199758.1, WP_030199761.1, WP_081920491.1, WP_030193963.1, WP_030196745.1, WP_030196747.1, WP_030203087.1, WP_030203502.1, WP_052358441.1, WP_052358442.1, WP_030146674.1, WP_052358474.1, WP_030200266.1, WP_030146555.1, WP_030193926.1, WP_043417168.1

Subsystem: Transport, extracellular